Taurine and hypotaurine metabolism in an organism or community that the file does not name
Subsystem of unknown_taxon_SEED_model (freiburgermsu/CommScores), a genome-scale metabolic model of an organism or community that the file does not name. It holds 3 reactions and 5 genes.
The model file names no subsystems; reactions are grouped by the subsystem or pathway that their identifiers have in BiGG, VMH, KEGG or MetaCyc, so a group may be only a fragment of its pathway.

1. ATP:acetate phosphotransferase (rxn00225_c0), EC 2.7.2.1, 2.7.2.15
   ATP + Acetate ⇌ ADP + Acetylphosphate  (cytosol)
   Genes: EA_S1_assembly.RAST.CDS.892 or EA_S1_assembly.RAST.CDS.892_mRNA

2. acetyl CoA phosphate acetyltransferase (rxn00173_c0), EC 2.3.1.8
   Phosphate + Acetyl-CoA ⇌ CoA + Acetylphosphate  (cytosol)
   Genes: EA_S1_assembly.RAST.CDS.893

3. Taurine, 2-oxoglutarate:O2 oxidoreductase (sulfite-forming) (rxn03630_c0), EC 1.14.11.17
   O2 + 2-Oxoglutarate + Taurine → CO2 + Succinate + Sulfite + Aminoacetaldehyde  (cytosol)
   Genes: EA_S1_assembly.RAST.CDS.3583 or EA_S1_assembly.RAST.CDS.3583_mRNA

Genes: EA_S1_assembly.RAST.CDS.892, EA_S1_assembly.RAST.CDS.892_mRNA, EA_S1_assembly.RAST.CDS.893, EA_S1_assembly.RAST.CDS.3583, EA_S1_assembly.RAST.CDS.3583_mRNA